De Novo Triacylglycerol Biosynthesis TG(22:2(13Z,16Z)/20:1(11Z)/22:5(4Z,7Z,10Z,13Z,16Z)) (SMP0025076, PW025951)

Organism: Homo sapiens
Category: Metabolic

Summary
A triglyceride (TG, triacylglycerol, TAG, or triacylglyceride) is an ester derived from glycerol and three fatty acids. Triglycerides are the main constituents of body fat in humans and other animals, as well as vegetable fat. They are also present in the blood to enable the bidirectional transference of adipose fat and blood glucose from the liver, and are a major component of human skin oils. (Wikipedia) De novo biosynthesis of triglycerides is also known as the phosphatidic acid pathway, and it is mainly associated with the liver and adipose tissue. All membrane-localized enzymes are coloured dark green in the image. First, dihydroxyacetone phosphate (or glycerone phosphate) from glycolysis is used by the cytosolic enzyme glycerol-3-phosphate dehydrogenase [NAD(+)] to synthesize sn-glycerol 3-phosphate. Second, the mitochondrial outer membrane enzyme glycerol-3-phosphate acyltransferase esterifies an acyl-group to the sn-1 position of sn-glycerol 3-phosphate to form 1-acyl-sn-glycerol 3-phosphate (lysophosphatidic acid or LPA). The next three steps are localized to the endoplasmic reticulum membrane. The enzyme 1-acyl-sn-glycerol-3-phosphate acyltransferase converts LPA into phosphatidic acid (1,2-diacyl-sn-glycerol 3-phosphate) by esterifying an acyl-group to the sn-2 position of the glycerol backbone. Next, magnesium-dependent phosphatidate phosphatase catalyzes the conversion of phosphatidic acid into diacylglycerol. Last, the enzyme diacylglycerol O-acyltransferase synthesizes triacylglycerol from diacylglycerol and a fatty acyl-CoA.

Proteins
Glycerol-3-phosphate acyltransferase 1, mitochondrial (GPAM, Q9HCL2); Glycerol-3-phosphate dehydrogenase [NAD(+)], cytoplasmic (GPD1, P21695); 1-acyl-sn-glycerol-3-phosphate acyltransferase alpha (AGPAT1, Q99943); Diacylglycerol O-acyltransferase 1 (DGAT1, O75907); Phosphatidate phosphatase LPIN1 (LPIN1, Q14693)

Metabolites
Coenzyme A; DG(22:2(13Z,16Z)/20:1(11Z)/0:0); Dihydroxyacetone phosphate; Docosadienoyl-CoA; Glycerol 3-phosphate; Gondoyl-CoA; Hydrogen Ion; LPA(22:2(13Z,16Z)/0:0); NAD; NADH; Osbondoyl-CoA; PA(22:2(13Z,16Z)/20:1(11Z)); Phosphate; TG(22:2(13Z,16Z)/20:1(11Z)/22:5(4Z,7Z,10Z,13Z,16Z)); Water

Reactions and transport
1. NADH + Dihydroxyacetone phosphate + Hydrogen Ion => NAD + Glycerol 3-phosphate; enzyme: Glycerol-3-phosphate dehydrogenase [NAD(+)], cytoplasmic (GPD1)
2. Docosadienoyl-CoA + Glycerol 3-phosphate => Coenzyme A + LPA(22:2(13Z,16Z)/0:0); enzyme: Glycerol-3-phosphate acyltransferase 1, mitochondrial (GPAM)
3. Gondoyl-CoA + LPA(22:2(13Z,16Z)/0:0) => Coenzyme A + PA(22:2(13Z,16Z)/20:1(11Z)); enzyme: 1-acyl-sn-glycerol-3-phosphate acyltransferase alpha (AGPAT1)
4. Water + PA(22:2(13Z,16Z)/20:1(11Z)) => DG(22:2(13Z,16Z)/20:1(11Z)/0:0) + Phosphate; enzyme: Phosphatidate phosphatase LPIN1 (LPIN1)
5. Osbondoyl-CoA + DG(22:2(13Z,16Z)/20:1(11Z)/0:0) => TG(22:2(13Z,16Z)/20:1(11Z)/22:5(4Z,7Z,10Z,13Z,16Z)) + Coenzyme A; enzyme: Diacylglycerol O-acyltransferase 1 (DGAT1)

Linked pathways
Glycolysis via Dihydroxyacetone phosphate

References
PMID 18238778, PMID 21873652, PMID 16214399, PMID 8944226, PMID 24549054, PMID 7772607, PMID 14702039, PMID 17974005